Generated from BioCyc Pathway/Genome Database (SystemsBioinformatics/pub-data): S-adenosyl-L-methionine salvage I
Organism: Pseudomonas putida KT2440
3 reactions.
The model file names no subsystems; reactions are grouped by the subsystem or pathway that their identifiers have in BiGG, VMH, KEGG or MetaCyc, so a group may be only a fragment of its pathway.

reaction | equation | compartment | EC | gene rule | PMID
RXN-7605 | a demethylated methyl donor + S-adenosyl-L-methionine → a methylated methyl donor + S-adenosyl-L-homocysteine + H+ | CCO-CYTOSOL | 2.1.1.- | - | -
ADENOSYLHOMOCYSTEINE-NUCLEOSIDASE-RXN: S-Adenosyl-L-homocysteine homocysteinylribohydrolase | S-adenosyl-L-homocysteine + H2O → S-ribosyl-L-homocysteine + adenine | CCO-CYTOSOL | 3.2.2.9 | - | -
RIBOSYLHOMOCYSTEINASE-RXN: S-(5-deoxy-D-ribos-5-yl)-L-homocysteine homocysteine-lyase | S-ribosyl-L-homocysteine → autoinducer 2 + L-homocysteine | CCO-CYTOSOL | 4.4.1.21 | - | -